Cardiolipin Biosynthesis CL(20:4(8Z,11Z,14Z,17Z)/20:3(5Z,8Z,11Z)/18:2(9Z,12Z)/16:1(9Z)) (SMP0072233, PW073249)

Organism: Mus musculus
Category: Metabolite Pathway / Metabolic
Propagated by homology from SMP0029814

Summary:
Cardiolipin (CL) is an important component of the inner mitochondrial membrane where it constitutes about 20% of the total lipid composition. It is essential for the optimal function of numerous enzymes that are involved in mitochondrial energy metabolism (Wikipedia). Cardiolipin biosynthesis occurs mainly in the mitochondria, but there also exists an alternative synthesis route for CDP-diacylglycerol that takes place in the endoplasmic reticulum. This second route may supplement this pathway. All membrane-localized enzymes are coloured dark green in the image. First, dihydroxyacetone phosphate (or glycerone phosphate) from glycolysis is used by the cytosolic enzyme glycerol-3-phosphate dehydrogenase [NAD(+)] to synthesize sn-glycerol 3-phosphate. Second, the mitochondrial outer membrane enzyme glycerol-3-phosphate acyltransferase esterifies an acyl-group to the sn-1 position of sn-glycerol 3-phosphate to form 1-acyl-sn-glycerol 3-phosphate (lysophosphatidic acid or LPA). Third, the enzyme 1-acyl-sn-glycerol-3-phosphate acyltransferase converts LPA into phosphatidic acid (PA or 1,2-diacyl-sn-glycerol 3-phosphate) by esterifying an acyl-group to the sn-2 position of the glycerol backbone. PA is then transferred to the inner mitochondrial membrane to continue cardiolipin synthesis. Fourth, magnesium-dependent phosphatidate cytidylyltransferase catalyzes the conversion of PA into CDP-diacylglycerol. Fifth, CDP-diacylglycerol--glycerol-3-phosphate 3-phosphatidyltransferase synthesizes phosphatidylglycerophosphate (PGP). Sixth, phosphatidylglycerophosphatase and protein-tyrosine phosphatase dephosphorylates PGP to form phosphatidylglycerol (PG). Last, cardiolipin synthase catalyzes the synthesis of cardiolipin by transferring a phosphatidyl group from a second CDP-diacylglycerol to PG. It requires a divalent metal cation cofactor.

Reactions and transport:
1. NADH + Dihydroxyacetone phosphate + Hydrogen Ion => NAD + Glycerol 3-phosphate; enzyme: Glycerol-3-phosphate dehydrogenase [NAD(+)], cytoplasmic (Gpd1)
2. Eicosatetraenoyl-CoA + Glycerol 3-phosphate => Coenzyme A + LPA(20:4(8Z,11Z,14Z,17Z)/0:0); enzyme: Glycerol-3-phosphate acyltransferase 1, mitochondrial (Gpam)
3. LPA(20:4(8Z,11Z,14Z,17Z)/0:0) + Meadoyl-CoA => Coenzyme A + PA(20:4(8Z,11Z,14Z,17Z)/20:3(5Z,8Z,11Z)); enzyme: 1-acyl-sn-glycerol-3-phosphate acyltransferase epsilon (Agpat5)
4. Transport: PA(20:4(8Z,11Z,14Z,17Z)/20:3(5Z,8Z,11Z)) [Mitochondrial Outer Membrane] => PA(20:4(8Z,11Z,14Z,17Z)/20:3(5Z,8Z,11Z)) [Mitochondrial Inner Membrane]
5. Cytidine triphosphate + PA(20:4(8Z,11Z,14Z,17Z)/20:3(5Z,8Z,11Z)) => CDP-DG(20:4(8Z,11Z,14Z,17Z)/20:3(5Z,8Z,11Z)) + Pyrophosphate; enzyme: Phosphatidate cytidylyltransferase 2 (Cds2); EC 2.7.7.41
6. CDP-DG(20:4(8Z,11Z,14Z,17Z)/20:3(5Z,8Z,11Z)) + Glycerol 3-phosphate => Cytidine monophosphate + PGP(20:4(8Z,11Z,14Z,17Z)/20:3(5Z,8Z,11Z)); enzyme: CDP-diacylglycerol--glycerol-3-phosphate 3-phosphatidyltransferase, mitochondrial (Pgs1); EC 2.7.8.5
7. PGP(20:4(8Z,11Z,14Z,17Z)/20:3(5Z,8Z,11Z)) + Water => PG(20:4(8Z,11Z,14Z,17Z)/20:3(5Z,8Z,11Z)) + Phosphate; enzyme: Phosphatidylglycerophosphatase and protein-tyrosine phosphatase 1 (Ptpmt1)
8. PG(20:4(8Z,11Z,14Z,17Z)/20:3(5Z,8Z,11Z)) + CDP-DG(18:2(9Z,12Z)/16:1(9Z)) => Cytidine monophosphate + CL(20:4(8Z,11Z,14Z,17Z)/20:3(5Z,8Z,11Z)/18:2(9Z,12Z)/16:1(9Z)); enzyme: Cardiolipin synthase (CMP-forming) (Crls1)

Linked pathways:
Glycolysis via Dihydroxyacetone phosphate

Proteins:
Glycerol-3-phosphate acyltransferase 1, mitochondrial (Gpam, Q61586); Phosphatidylglycerophosphatase and protein-tyrosine phosphatase 1 (Ptpmt1, Q66GT5); CDP-diacylglycerol--glycerol-3-phosphate 3-phosphatidyltransferase, mitochondrial (Pgs1, Q8BHF7); Phosphatidate cytidylyltransferase 2 (Cds2, Q99L43); 1-acyl-sn-glycerol-3-phosphate acyltransferase epsilon (Agpat5, Q9D1E8); Cardiolipin synthase (CMP-forming) (Crls1, Q80ZM8); Glycerol-3-phosphate dehydrogenase [NAD(+)], cytoplasmic (Gpd1, P13707)

Metabolites:
CDP-DG(18:2(9Z,12Z)/16:1(9Z)); CDP-DG(20:4(8Z,11Z,14Z,17Z)/20:3(5Z,8Z,11Z)); CL(20:4(8Z,11Z,14Z,17Z)/20:3(5Z,8Z,11Z)/18:2(9Z,12Z)/16:1(9Z)); Coenzyme A; Cytidine monophosphate; Cytidine triphosphate; Dihydroxyacetone phosphate; Eicosatetraenoyl-CoA; Glycerol 3-phosphate; Hydrogen Ion; LPA(20:4(8Z,11Z,14Z,17Z)/0:0); Meadoyl-CoA; NAD; NADH; PA(20:4(8Z,11Z,14Z,17Z)/20:3(5Z,8Z,11Z)); PG(20:4(8Z,11Z,14Z,17Z)/20:3(5Z,8Z,11Z)); PGP(20:4(8Z,11Z,14Z,17Z)/20:3(5Z,8Z,11Z)); Phosphate; Pyrophosphate; Water

References:
PMID 22409430